AGORA2 Streptococcus pneumoniae GA14688: genome-scale metabolic model of Streptococcus pneumoniae GA14688 (version 2.01)
AGORA2 reconstructs the metabolism of human-associated microbes: drafts from KBase/ModelSEED refined with the DEMETER pipeline (Heinken et al. 2023, PMID 36658342).

The model has 1108 reactions, 951 metabolites and 633 genes. Metabolites by compartment: cytosol 804, extracellular space 147.

Subsystems (reactions, genes):
- Exchange/demand reaction: 160, 110
- Transport, extracellular: 143, 125
- Glycerophospholipid metabolism: 123, 15
- Fatty acid synthesis: 92, 3
- Nucleotide interconversion: 54, 25
- Cell wall biosynthesis: 52, 20
- Glycolysis/gluconeogenesis: 30, 29
- Folate metabolism: 23, 17
- Valine, leucine, and isoleucine metabolism: 22, 11
- Pyrimidine synthesis: 22, 15
- Ubiquinone and other terpenoid-quinone biosynthesis: 21, 0
- Methionine and cysteine metabolism: 20, 21
- Starch and sucrose metabolism: 19, 7
- Peptide metabolism: 18, 2
- Pentose phosphate pathway: 18, 16
- Arginine and proline metabolism: 14, 10
- Pyruvate metabolism: 14, 17
- Aminosugar metabolism: 13, 15
- Glycine, serine, alanine, and threonine metabolism: 12, 9
- Vitamin B12 metabolism: 11, 1
- Purine synthesis: 11, 9
- Vitamin B2 metabolism: 11, 9
- Phenylalanine metabolism: 11, 12
- NAD metabolism: 11, 9
- Galactose metabolism: 10, 14
- CoA synthesis: 9, 8
- Terpenoid backbone biosynthesis: 9, 1
- Thiamine metabolism: 9, 12
- Lysine metabolism: 8, 8
- Alanine and aspartate metabolism: 8, 8
- Tryptophan metabolism: 8, 11
- Fructose and mannose metabolism: 8, 8
- Plant polysaccharide degradation: 8, 1
- Purine catabolism: 7, 6
- Heme synthesis: 7, 2
- Pentose and glucuronate interconversions: 6, 4
- Glutamate metabolism: 6, 5
- Pyrimidine catabolism: 6, 6
- Glutathione metabolism: 5, 3
- Drug metabolism: 5, 3
- Squalene and cholesterol synthesis: 5, 5
- Nucleotide salvage pathway: 4, 4
- Reactions with no subsystem: 4, 5
- Urea cycle: 4, 2
- Vitamin B6 metabolism: 3, 4
- Tetrahydrobiopterin metabolism: 3, 2
- Cholesterol metabolism: 3, 2
- Hyaluronan metabolism: 3, 0
- Inositol phosphate metabolism: 3, 1
- Propanoate metabolism: 3, 4
- Tyrosine metabolism: 3, 4
- Butanoate metabolism: 2, 5
- Fatty acid oxidation: 2, 3
- Citric acid cycle: 2, 0
- Nucleotide sugar metabolism: 2, 2
- Lipopolysaccharide biosynthesis: 2, 2
- tRNA Charging: 2, 1
- ROS detoxification: 2, 2
- Benzoate degradation: 1, 1
- Ascorbate and aldarate metabolism: 1, 1
- Biotin metabolism: 1, 3
- Miscellaneous: 1, 1
- Biosynthesis of siderophore group nonribosomal peptides: 1, 1
- Glyoxylate and dicarboxylate metabolism: 1, 1
- Oxidative phosphorylation: 1, 1
- Lipoate metabolism: 1, 1
- Others: 1, 2
- Sulfur metabolism: 1, 2
- Methane metabolism: 1, 0
- Unassigned: 1, 3